De Novo Triacylglycerol Biosynthesis TG(i-22:0/17:0/i-17:0) (SMP0111576, PW112619)

Organism: Bos taurus
Category: Metabolic
Propagated by homology from PW042680

Description:
A triglyceride (TG, triacylglycerol, TAG, or triacylglyceride) is an ester derived from glycerol and three fatty acids. Triglycerides are the main constituents of body fat in humans and other animals, as well as vegetable fat. They are also present in the blood to enable the bidirectional transference of adipose fat and blood glucose from the liver, and are a major component of human skin oils (Wikipedia). De novo biosynthesis of triglycerides is also known as the phosphatidic acid pathway, and it is mainly associated with the liver and adipose tissue. All membrane-localized enzymes are coloured dark green in the image. First, dihydroxyacetone phosphate (or glycerone phosphate) from glycolysis is used by the cytosolic enzyme glycerol-3-phosphate dehydrogenase [NAD(+)] to synthesize sn-glycerol 3-phosphate. Second, the mitochondrial outer membrane enzyme glycerol-3-phosphate acyltransferase esterifies an acyl-group to the sn-1 position of sn-glycerol 3-phosphate to form 1-acyl-sn-glycerol 3-phosphate (lysophosphatidic acid or LPA). The next three steps are localized to the endoplasmic reticulum membrane. The enzyme 1-acyl-sn-glycerol-3-phosphate acyltransferase converts LPA into phosphatidic acid (1,2-diacyl-sn-glycerol 3-phosphate) by esterifying an acyl-group to the sn-2 position of the glycerol backbone. Next, magnesium-dependent phosphatidate phosphatase catalyzes the conversion of phosphatidic acid into diacylglycerol. Last, the enzyme diacylglycerol O-acyltransferase synthesizes triacylglycerol from diacylglycerol and a fatty acyl-CoA.

Proteins:
Glycerol-3-phosphate dehydrogenase [NAD(+)], cytoplasmic (GPD1, Q5EA88); Dihydroxyacetone phosphate acyltransferase (GNPAT, A4IF87); Lipin 1 (LPIN1, E1BPE8); Diacylglycerol O-acyltransferase 1 (DGAT1, Q8MK44); 1-acyl-sn-glycerol-3-phosphate acyltransferase alpha (AGPAT1, Q95JH2)

Metabolites:
Coenzyme A; DG(i-22:0/17:0/0:0); Dihydroxyacetone phosphate; Glycerol 3-phosphate; Heptadecanoyl-CoA; Hydrogen Ion; Isodocosanoyl-CoA; Isoheptadecanoyl-CoA; LPA(i-22:0/0:0); NAD; NADH; PA(i-22:0/17:0); Phosphate; TG(i-22:0/17:0/i-17:0); Water

Steps:
1. NADH + Dihydroxyacetone phosphate + Hydrogen Ion => NAD + Glycerol 3-phosphate; catalyst: Glycerol-3-phosphate dehydrogenase [NAD(+)], cytoplasmic (GPD1)
2. Isodocosanoyl-CoA + Glycerol 3-phosphate => Coenzyme A + LPA(i-22:0/0:0); catalyst: Dihydroxyacetone phosphate acyltransferase (GNPAT)
3. Transport: LPA(i-22:0/0:0) [Mitochondrial Outer Membrane] => LPA(i-22:0/0:0) [Endoplasmic Reticulum Membrane]
4. Heptadecanoyl-CoA + LPA(i-22:0/0:0) => Coenzyme A + PA(i-22:0/17:0); catalyst: 1-acyl-sn-glycerol-3-phosphate acyltransferase alpha (AGPAT1)
5. Water + PA(i-22:0/17:0) => DG(i-22:0/17:0/0:0) + Phosphate; catalyst: Lipin 1 (LPIN1)
6. DG(i-22:0/17:0/0:0) + Isoheptadecanoyl-CoA => Coenzyme A + TG(i-22:0/17:0/i-17:0); catalyst: Diacylglycerol O-acyltransferase 1 (DGAT1)

Linked pathways:
Glycolysis via Dihydroxyacetone phosphate

References:
PMID 8944226